Pathway: Biosynthesis of nucleotide sugars - Anaerococcus obesiensis
KEGG pathway aob01250
Organism: Anaerococcus obesiensis (Prokaryotes > Bacteria > other Bacillota > Anaerococcus)
Projected from a reference pathway through KEGG orthologs, so not all of it need apply to this organism.
Class: Pathway map

## UDP-MurNAc biosynthesis, Fru-6P => UDP-MurNAc (module M00995, complete in this genome)
1) D-Fructose 6-phosphate => D-Glucosamine 6-phosphate. L-Glutamine + D-Fructose 6-phosphate <=> L-Glutamate + D-Glucosamine 6-phosphate (R00768, EC 2.6.1.16). Catalysed by glutamine---fructose-6-phosphate transaminase (isomerizing): glmS (I6H46_04120).
2) D-Glucosamine 6-phosphate => alpha-D-Glucosamine 1-phosphate. alpha-D-Glucosamine 1-phosphate <=> D-Glucosamine 6-phosphate (R02060, EC 5.4.2.10). Catalysed by phosphoglucosamine mutase: I6H46_07640.
3) alpha-D-Glucosamine 1-phosphate => N-Acetyl-alpha-D-glucosamine 1-phosphate. Acetyl-CoA + alpha-D-Glucosamine 1-phosphate <=> CoA + N-Acetyl-alpha-D-glucosamine 1-phosphate (R05332, EC 2.3.1.157). Catalysed by bifunctional UDP-N-acetylglucosamine pyrophosphorylase / glucosamine-1-phosphate N-acetyltransferase: glmU (I6H46_08290).
4) N-Acetyl-alpha-D-glucosamine 1-phosphate => UDP-N-acetyl-alpha-D-glucosamine. UTP + N-Acetyl-alpha-D-glucosamine 1-phosphate <=> Diphosphate + UDP-N-acetyl-alpha-D-glucosamine (R00416, EC 2.7.7.23). Catalysed by bifunctional UDP-N-acetylglucosamine pyrophosphorylase / glucosamine-1-phosphate N-acetyltransferase: glmU.
5) UDP-N-acetyl-alpha-D-glucosamine => UDP-N-acetyl-3-(1-carboxyvinyl)-D-glucosamine. Phosphoenolpyruvate + UDP-N-acetyl-alpha-D-glucosamine <=> UDP-N-acetyl-3-(1-carboxyvinyl)-D-glucosamine + Orthophosphate (R00660, EC 2.5.1.7). Catalysed by UDP-N-acetylglucosamine 1-carboxyvinyltransferase: murA (I6H46_09215).
6) UDP-N-acetyl-3-(1-carboxyvinyl)-D-glucosamine => UDP-N-acetylmuramate. UDP-N-acetylmuramate + NAD+ <=> UDP-N-acetyl-3-(1-carboxyvinyl)-D-glucosamine + NADH + H+ (R03191, EC 1.3.1.98). Catalysed by UDP-N-acetylmuramate dehydrogenase: murB (I6H46_06980). Alternatively: UDP-N-acetylmuramate + NADP+ <=> UDP-N-acetyl-3-(1-carboxyvinyl)-D-glucosamine + NADPH + H+ (R03192, EC 1.3.1.98). Catalysed by UDP-N-acetylmuramate dehydrogenase: murB.

## UDP-Glc biosynthesis, Glc => UDP-Glc (module M00549, partly present)
1) alpha-D-Glucose => alpha-D-Glucose 6-phosphate. ATP + alpha-D-Glucose <=> ADP + alpha-D-Glucose 6-phosphate (R01786, EC 2.7.1.2). Catalysed by glucokinase: I6H46_07875.
2) alpha-D-Glucose 6-phosphate => D-Glucose 1-phosphate. D-Glucose 1-phosphate <=> alpha-D-Glucose 6-phosphate (R00959, EC 5.4.2.2). Catalysed by phosphoglucomutase: I6H46_07760.
3) D-Glucose 1-phosphate => UDP-glucose. Reaction R00289. No gene is listed for this step.

## Further reactions
- D-Fructose 6-phosphate <=> D-Mannose 6-phosphate. D-Mannose 6-phosphate <=> D-Fructose 6-phosphate (R00772, EC 5.3.1.8). Catalysed by mannose-6-phosphate isomerase: I6H46_03435.
- dTDP-4-dehydro-beta-L-rhamnose => dTDP-L-rhamnose. dTDP-L-rhamnose + NADP+ <=> dTDP-4-dehydro-beta-L-rhamnose + NADPH + H+ (R02777, EC 1.1.1.133). Catalysed by dTDP-4-dehydrorhamnose reductase: I6H46_05500.
- UDP-glucose <=> UDP-alpha-D-galactose (R00291, EC 5.1.3.2). Catalysed by UDP-glucose 4-epimerase: galE (I6H46_00805), I6H46_02205.
- D-Glucose 1-phosphate => ADP-glucose. ATP + D-Glucose 1-phosphate <=> Diphosphate + ADP-glucose (R00948, EC 2.7.7.27). Catalysed by glucose-1-phosphate adenylyltransferase: I6H46_07735, glgD (I6H46_07740).
- alpha-D-Glucose 6-phosphate <=> D-Fructose 6-phosphate (R13199, EC 5.3.1.9). Catalysed by glucose-6-phosphate isomerase: I6H46_02405.

## Modules complete in this genome
- UDP-GlcNAc biosynthesis, prokaryotes, Fru-6P => UDP-GlcNAc (M00909)
- UDP-MurNAc biosynthesis, Fru-6P => UDP-MurNAc (M00995)
